# Metabolic pathways - Synechocystis sp. IPPAS B-1465 (part 7 of 7)
KEGG pathway syo01100
Organism: Synechocystis sp. IPPAS B-1465 (Prokaryotes > Bacteria > Cyanobacteriota > Synechocystis)
Genes are placed on KEGG's reference pathway by orthology. The organism may not use every step.

## Further reactions
* 1,2-Diacyl-sn-glycerol <=> 3-D-Glucosyl-1,2-diacylglycerol. UDP-glucose + 1,2-Diacyl-sn-glycerol <=> UDP + 3-D-Glucosyl-1,2-diacylglycerol (R02689, EC 2.4.1.336). Catalysed by 1,2-diacylglycerol 3-beta-glucosyltransferase: C7I86_08725.
* 3-D-Glucosyl-1,2-diacylglycerol <=> 1,2-Diacyl-3-beta-D-galactosyl-sn-glycerol (R11080, EC 5.1.3.34). Catalysed by monoglucosyldiacylglycerol epimerase: C7I86_08735.
* N-Acetyl-D-glucosamine 6-phosphate <=> N-Acetylmuramic acid 6-phosphate. (R)-Lactate + N-Acetyl-D-glucosamine 6-phosphate <=> N-Acetylmuramic acid 6-phosphate + H2O (R08555, EC 4.2.1.126). Catalysed by N-acetylmuramic acid 6-phosphate etherase: murQ (C7I86_05455).
* CDP-diacylglycerol <=> Phosphatidylglycerophosphate. CDP-diacylglycerol + sn-Glycerol 3-phosphate <=> CMP + Phosphatidylglycerophosphate (R01801, EC 2.7.8.5). Catalysed by CDP-diacylglycerol---glycerol-3-phosphate 3-phosphatidyltransferase: pgsA (C7I86_09860).
* Phosphatidylglycerophosphate <=> Phosphatidylglycerol. Phosphatidylglycerophosphate + H2O <=> Phosphatidylglycerol + Orthophosphate (R02029, EC 3.1.3.27). Catalysed by phosphatidylglycerophosphatase: C7I86_11070.
* D-Glucose 6-phosphate <=> D-Glucose. ATP + D-Glucose <=> ADP + D-Glucose 6-phosphate (R00299, EC 2.7.1.2). Catalysed by glucokinase: glk; glucokinase: C7I86_10790.
* D-Glucose 6-phosphate <=> D-Fructose 6-phosphate (R00771, EC 5.3.1.9). Catalysed by glucose-6-phosphate isomerase: pgi.
* Glutathione <=> Cys-Gly. Glutathione + H2O <=> Cys-Gly + L-Glutamate (R00494, EC 3.4.19.13). Catalysed by gamma-glutamyltranspeptidase / glutathione hydrolase: ggt (C7I86_08815).
* Cys-Gly <=> Glycine + L-Cysteine. Cys-Gly + H2O <=> L-Cysteine + Glycine (R00899, EC 3.4.11.1, 3.4.11.2). Catalysed by leucyl aminopeptidase: C7I86_07580; aminopeptidase N: C7I86_15300.
* Glutathione <=> (5-L-Glutamyl)-L-amino acid. Glutathione + L-Amino acid <=> Cys-Gly + (5-L-Glutamyl)-L-amino acid (R01262, EC 2.3.2.2). Catalysed by gamma-glutamyltranspeptidase / glutathione hydrolase: ggt.
* Glutathione <=> R-S-Glutathione. RX + Glutathione <=> Halide + R-S-Glutathione (R03522, EC 2.5.1.18). Catalysed by glutathione S-transferase: C7I86_06590, C7I86_06815, C7I86_12075, C7I86_16150.
* R-S-Glutathione <=> R-S-Cysteinylglycine. R-S-Glutathione + H2O <=> R-S-Cysteinylglycine + L-Glutamate (R03916, EC 2.3.2.2). Catalysed by gamma-glutamyltranspeptidase / glutathione hydrolase: ggt.
* R-S-Cysteinylglycine <=> S-Substituted L-cysteine. R-S-Cysteinylglycine + H2O <=> S-Substituted L-cysteine + Glycine (R04951, EC 3.4.11.1, 3.4.11.2). Catalysed by leucyl aminopeptidase: C7I86_07580; aminopeptidase N: C7I86_15300.
* 4-Hydroxy-2-oxoglutarate <=> Glyoxylate. 4-Hydroxy-2-oxoglutarate <=> Pyruvate + Glyoxylate (R00470, EC 4.1.3.42). Catalysed by 2-dehydro-3-deoxyphosphogluconate aldolase / (4S)-4-hydroxy-2-oxoglutarate aldolase: C7I86_13965.
* L-Asparagine <=> L-Aspartate. L-Asparagine + H2O <=> L-Aspartate + Ammonia (R00485, EC 3.5.1.1). Catalysed by L-asparaginase: C7I86_13920; L-asparaginase / beta-aspartyl-peptidase: C7I86_09960.
* Nitrile <=> Ammonia. Nitrile + 2 H2O <=> Carboxylate + Ammonia (R00540, EC 3.5.5.1). Catalysed by nitrilase: C7I86_14415.
* ITP <=> IMP. ITP + H2O <=> IMP + Diphosphate (R00720, EC 3.6.1.66). Catalysed by XTP/dITP diphosphohydrolase: rdgB.
* ITP <=> IDP. ATP + IDP <=> ADP + ITP (R00722, EC 2.7.4.6). Catalysed by nucleoside-diphosphate kinase: C7I86_10565.
* Ethanol <=> Acetaldehyde. Ethanol + NADP+ <=> Acetaldehyde + NADPH + H+ (R00746, EC 1.1.1.2). Catalysed by alcohol dehydrogenase (NADP+): C7I86_09520; alcohol/geraniol dehydrogenase (NADP+): C7I86_16455.
* Ethanol <=> Acetaldehyde. Ethanol + NAD+ <=> Acetaldehyde + NADH + H+ (R00754, EC 1.1.1.1). Catalysed by S-(hydroxymethyl)glutathione dehydrogenase / alcohol dehydrogenase: C7I86_03045.
* Sucrose 6'-phosphate <=> UDP-glucose. UDP-glucose + D-Fructose 6-phosphate <=> UDP + Sucrose 6'-phosphate (R00766, EC 2.4.1.14). Catalysed by sucrose-phosphate synthase: C7I86_14725.
* Dolichyl phosphate D-mannose <=> GDP-mannose + Dolichyl phosphate. GDP-mannose + Dolichyl phosphate <=> GDP + Dolichyl phosphate D-mannose (R01009, EC 2.4.1.83). Catalysed by dolichol-phosphate mannosyltransferase: C7I86_09660.
* ADP-ribose <=> D-Ribose 5-phosphate. ADP-ribose + H2O <=> AMP + D-Ribose 5-phosphate (R01054, EC 3.6.1.13, 3.6.1.-). Catalysed by ADP-ribose diphosphatase: C7I86_00365, C7I86_04315.
* Acyl-[acyl-carrier protein] <=> trans-2,3-Dehydroacyl-[acyl-carrier protein]. Acyl-[acyl-carrier protein] + NADP+ <=> trans-2,3-Dehydroacyl-[acyl-carrier protein] + NADPH + H+ (R01404, EC 1.3.1.10). Catalysed by enoyl-[acyl-carrier protein] reductase I: C7I86_02385.
* 5-Methylcytosine <=> Thymine. 5-Methylcytosine + H2O <=> Thymine + Ammonia (R01411, EC 3.5.4.1). Catalysed by cytosine/creatinine deaminase: C7I86_04915.
* Cob(I)alamin <=> Cobamide coenzyme. ATP + Cob(I)alamin <=> Triphosphate + Cobamide coenzyme (R01492, EC 2.5.1.17). Catalysed by cob(I)alamin adenosyltransferase: cobO.
* Deoxycytidine <=> dCMP. dCMP + H2O <=> Deoxycytidine + Orthophosphate (R01664, EC 3.1.3.5). Catalysed by 5'/3'-nucleotidase: C7I86_04675, C7I86_16385; 5'-nucleotidase / UDP-sugar diphosphatase: C7I86_14175.
* Pyridoxal <=> Pyridoxine. Pyridoxine + NADP+ <=> Pyridoxal + NADPH + H+ (R01708, EC 1.1.1.65). Catalysed by pyridoxine 4-dehydrogenase: C7I86_07395.
* Pyridoxal <=> Pyridoxamine. Pyridoxamine + H2O + Oxygen <=> Pyridoxal + Ammonia + Hydrogen peroxide (R01710, EC 1.4.3.5). Catalysed by pyridoxamine 5'-phosphate oxidase: pdxH.
* Pyridoxal <=> Pyridoxine. Pyridoxine + Oxygen <=> Pyridoxal + Hydrogen peroxide (R01711, EC 1.4.3.5). Catalysed by pyridoxamine 5'-phosphate oxidase: pdxH.
* (R)-S-Lactoylglutathione <=> (R)-Lactate. (R)-S-Lactoylglutathione + H2O <=> Glutathione + (R)-Lactate (R01736, EC 3.1.2.6). Catalysed by hydroxyacylglutathione hydrolase: gloB (C7I86_01950).
* Imidazole-4-acetaldehyde <=> Imidazole-4-acetate. Imidazole-4-acetaldehyde + NAD+ + H2O <=> Imidazole-4-acetate + NADH + H+ (R04065, EC 1.2.1.3). Catalysed by aldehyde dehydrogenase (NAD+): C7I86_13615.
* Nicotinamide-beta-riboside <=> Nicotinamide D-ribonucleotide. Nicotinamide D-ribonucleotide + H2O <=> Nicotinamide-beta-riboside + Orthophosphate (R02323, EC 3.1.3.5). Catalysed by 5'/3'-nucleotidase: C7I86_04675, C7I86_16385; 5'-nucleotidase / UDP-sugar diphosphatase: C7I86_14175.
* Nicotinamide D-ribonucleotide <=> NAD+. ATP + Nicotinamide D-ribonucleotide <=> Diphosphate + NAD+ (R00137, EC 2.7.7.1, 2.7.7.18). Catalysed by nicotinate-nucleotide adenylyltransferase: C7I86_03605; bifunctional NMN adenylyltransferase/nudix hydrolase: C7I86_14295.
* Nicotinamide D-ribonucleotide <=> Nicotinamide. Nicotinamide D-ribonucleotide + Diphosphate <=> Nicotinamide + 5-Phospho-alpha-D-ribose 1-diphosphate (R01271, EC 2.4.2.12). Catalysed by nicotinamide phosphoribosyltransferase: C7I86_14300.
* Bilirubin <=> Biliverdin. Bilirubin + NAD+ <=> Biliverdin + NADH + H+ (R02391, EC 1.3.1.24). Catalysed by biliverdin reductase: C7I86_01140.
* Bilirubin <=> Biliverdin. Bilirubin + NADP+ <=> Biliverdin + NADPH + H+ (R02393, EC 1.3.1.24). Catalysed by biliverdin reductase: C7I86_01140.
* Deoxycytidine <=> Deoxyuridine. Deoxycytidine + H2O <=> Deoxyuridine + Ammonia (R02485, EC 3.5.4.5). Catalysed by cytidine deaminase: C7I86_18000, C7I86_18275.
* Deoxyuridine <=> dUMP. dUMP + H2O <=> Deoxyuridine + Orthophosphate (R02102, EC 3.1.3.5). Catalysed by 5'/3'-nucleotidase: C7I86_04675, C7I86_16385; 5'-nucleotidase / UDP-sugar diphosphatase: C7I86_14175.
* (R)-S-Lactoylglutathione <=> Methylglyoxal. (R)-S-Lactoylglutathione <=> Glutathione + Methylglyoxal (R02530, EC 4.4.1.5). Catalysed by lactoylglutathione lyase: gloA (C7I86_11155).
* beta-D-Fructose 6-phosphate <=> alpha-D-Glucose 6-phosphate. alpha-D-Glucose 6-phosphate <=> beta-D-Fructose 6-phosphate (R02740, EC 5.3.1.9). Catalysed by glucose-6-phosphate isomerase: pgi.
* 2-Deoxy-D-ribose 5-phosphate <=> D-Glyceraldehyde 3-phosphate. 2-Deoxy-D-ribose 5-phosphate <=> D-Glyceraldehyde 3-phosphate + Acetaldehyde (R01066, EC 4.1.2.4). Catalysed by deoxyribose-phosphate aldolase: deoC (C7I86_05635).
* 3-Oxoacyl-[acyl-carrier protein] <=> (3R)-3-Hydroxyacyl-[acyl-carrier protein]. (3R)-3-Hydroxyacyl-[acyl-carrier protein] + NADP+ <=> 3-Oxoacyl-[acyl-carrier protein] + NADPH + H+ (R02767, EC 1.1.1.100). Catalysed by 3-oxoacyl-[acyl-carrier protein] reductase: fabG, C7I86_17850.
* (3R)-3-Hydroxyacyl-[acyl-carrier protein] <=> trans-2,3-Dehydroacyl-[acyl-carrier protein]. (3R)-3-Hydroxyacyl-[acyl-carrier protein] <=> trans-2,3-Dehydroacyl-[acyl-carrier protein] + H2O (R10208, EC 4.2.1.59). Catalysed by 3-hydroxyacyl-[acyl-carrier-protein] dehydratase: fabZ.
* UDP-N-acetylmuramoyl-L-alanine <=> UDP-N-acetylmuramoyl-L-alanyl-D-glutamate. ATP + UDP-N-acetylmuramoyl-L-alanine + D-Glutamate <=> ADP + Orthophosphate + UDP-N-acetylmuramoyl-L-alanyl-D-glutamate (R02783, EC 6.3.2.9). Catalysed by UDP-N-acetylmuramoylalanine--D-glutamate ligase: C7I86_05900.
* UDP-N-acetylmuramoyl-L-alanyl-gamma-D-glutamyl-L-lysine <=> UDPMurNAc(oyl-L-Ala-D-gamma-Glu-L-Lys-D-Ala-D-Ala). ATP + UDP-N-acetylmuramoyl-L-alanyl-gamma-D-glutamyl-L-lysine + D-Alanyl-D-alanine <=> ADP + Orthophosphate + UDPMurNAc(oyl-L-Ala-D-gamma-Glu-L-Lys-D-Ala-D-Ala) (R04573, EC 6.3.2.10). Catalysed by UDP-N-acetylmuramoyl-tripeptide--D-alanyl-D-alanine ligase: C7I86_08280.
* UDPMurNAc(oyl-L-Ala-D-gamma-Glu-L-Lys-D-Ala-D-Ala) <=> MurAc(oyl-L-Ala-D-gamma-Glu-L-Lys-D-Ala-D-Ala)-diphospho-undecaprenol. UDPMurNAc(oyl-L-Ala-D-gamma-Glu-L-Lys-D-Ala-D-Ala) + di-trans,poly-cis-Undecaprenyl phosphate <=> UMP + MurAc(oyl-L-Ala-D-gamma-Glu-L-Lys-D-Ala-D-Ala)-diphospho-undecaprenol (R05629, EC 2.7.8.13). Catalysed by phospho-N-acetylmuramoyl-pentapeptide-transferase: C7I86_14655.
* MurAc(oyl-L-Ala-D-gamma-Glu-L-Lys-D-Ala-D-Ala)-diphospho-undecaprenol <=> Undecaprenyl-diphospho-N-acetylmuramoyl-(N-acetylglucosamine)-L-alanyl-gamma-D-glutamyl-L-lysyl-D-alanyl-D-alanine. MurAc(oyl-L-Ala-D-gamma-Glu-L-Lys-D-Ala-D-Ala)-diphospho-undecaprenol + UDP-N-acetyl-alpha-D-glucosamine <=> Undecaprenyl-diphospho-N-acetylmuramoyl-(N-acetylglucosamine)-L-alanyl-gamma-D-glutamyl-L-lysyl-D-alanyl-D-alanine + UDP (R05662, EC 2.4.1.227). Catalysed by UDP-N-acetylglucosamine--N-acetylmuramyl-(pentapeptide) pyrophosphoryl-undecaprenol N-acetylglucosamine transferase: murG.
* Undecaprenyl-diphospho-N-acetylmuramoyl-(N-acetylglucosamine)-L-alanyl-gamma-D-glutamyl-L-lysyl-D-alanyl-D-alanine <=> Undecaprenyl-diphospho-N-acetylmuramoyl-(N-acetylglucosamine)-L-alanyl-D-isoglutaminyl-L-lysyl-D-alanyl-D-alanine. ATP + Undecaprenyl-diphospho-N-acetylmuramoyl-(N-acetylglucosamine)-L-alanyl-gamma-D-glutamyl-L-lysyl-D-alanyl-D-alanine + Ammonia <=> ADP + Orthophosphate + Undecaprenyl-diphospho-N-acetylmuramoyl-(N-acetylglucosamine)-L-alanyl-D-isoglutaminyl-L-lysyl-D-alanyl-D-alanine (R05030, EC 6.3.5.13). Catalysed by lipid II isoglutaminyl synthase (glutamine-hydrolysing): C7I86_06255; lipid II isoglutaminyl synthase (glutamine-hydrolysing): C7I86_09495.
* XTP <=> Xanthosine 5'-phosphate. XTP + H2O <=> Xanthosine 5'-phosphate + Diphosphate (R02720, EC 3.6.1.66). Catalysed by XTP/dITP diphosphohydrolase: rdgB.
* Pantetheine <=> Pantetheine 4'-phosphate. ATP + Pantetheine <=> ADP + Pantetheine 4'-phosphate (R02971, EC 2.7.1.33). Catalysed by type III pantothenate kinase: C7I86_08020.
* N-Formyl-L-aspartate <=> L-Aspartate. N-Formyl-L-aspartate + H2O <=> Formate + L-Aspartate (R00526, EC 3.5.1.15). Catalysed by aspartoacylase: C7I86_03430.
* UDP-N-acetylmuramoyl-L-alanine <=> UDP-N-acetylmuramate. ATP + UDP-N-acetylmuramate + L-Alanine <=> ADP + Orthophosphate + UDP-N-acetylmuramoyl-L-alanine (R03193, EC 6.3.2.8). Catalysed by UDP-N-acetylmuramate--alanine ligase: C7I86_15310.
* 4-Trimethylammoniobutanal <=> 4-Trimethylammoniobutanoate. 4-Trimethylammoniobutanal + NAD+ + H2O <=> 4-Trimethylammoniobutanoate + NADH + H+ (R03283, EC 1.2.1.3). Catalysed by aldehyde dehydrogenase (NAD+): C7I86_13615.
* 3'-AMP <=> Adenosine. 3'-AMP + H2O <=> Adenosine + Orthophosphate (R01562, EC 3.1.3.6). Catalysed by 5'/3'-nucleotidase: C7I86_04675, C7I86_16385.
* 3'-UMP <=> Uridine. 3'-UMP + H2O <=> Uridine + Orthophosphate (R01877, EC 3.1.3.6). Catalysed by 5'/3'-nucleotidase: C7I86_04675, C7I86_16385.
* Cyanate <=> Carbamate. Cyanate + H+ + HCO3- <=> CO2 + Carbamate (R03546, EC 4.2.1.104). Catalysed by cyanate lyase: cynS (C7I86_13020).
* Carbamate <=> Carbamoyl phosphate. ATP + Carbamate <=> ADP + Carbamoyl phosphate (R01395, EC 2.7.2.2, 6.3.5.5). Catalysed by carbamate kinase: arcC; carbamoyl-phosphate synthase large subunit: C7I86_01740, carB; carbamoyl-phosphate synthase small subunit: C7I86_15660.
* D-Allose 6-phosphate <=> D-Allulose 6-phosphate (R09030, EC 5.3.1.6). Catalysed by ribose 5-phosphate isomerase B: C7I86_09130.
* L-Selenocysteine <=> L-Alanine + Hydrogen selenide. L-Selenocysteine + Reduced acceptor <=> Hydrogen selenide + L-Alanine + Acceptor (R03599, EC 4.4.1.16). Catalysed by cysteine desulfurase / selenocysteine lyase: C7I86_13520.
* Glutaminyl-tRNA <=> L-Glutamyl-tRNA(Gln). Glutaminyl-tRNA + L-Glutamate + Orthophosphate + ADP <=> L-Glutamyl-tRNA(Gln) + L-Glutamine + ATP + H2O (R03905, EC 6.3.5.7). Catalysed by aspartyl-tRNA(Asn)/glutamyl-tRNA(Gln) amidotransferase subunit A: gatA (C7I86_05305); aspartyl-tRNA(Asn)/glutamyl-tRNA(Gln) amidotransferase subunit B: C7I86_09035; aspartyl-tRNA(Asn)/glutamyl-tRNA(Gln) amidotransferase subunit C: C7I86_14780.
* 3'-CMP <=> Cytidine. 3'-CMP + H2O <=> Cytidine + Orthophosphate (R02370, EC 3.1.3.6). Catalysed by 5'/3'-nucleotidase: C7I86_04675, C7I86_16385.
* 5-Hydroxyindoleacetaldehyde <=> 5-Hydroxyindoleacetate. 5-Hydroxyindoleacetaldehyde + NAD+ + H2O <=> 5-Hydroxyindoleacetate + H+ + NADH (R04903, EC 1.2.1.3). Catalysed by aldehyde dehydrogenase (NAD+): C7I86_13615.
* Selenohomocysteine <=> L-Selenomethionine. Selenohomocysteine + 5-Methyltetrahydropteroyltri-L-glutamate <=> L-Selenomethionine + Tetrahydropteroyltri-L-glutamate (R09365, EC 2.1.1.13). Catalysed by 5-methyltetrahydrofolate--homocysteine methyltransferase: metH.
* L-Selenomethionine <=> Selenomethionyl-tRNA(Met). ATP + L-Selenomethionine + tRNA(Met) <=> AMP + Diphosphate + Selenomethionyl-tRNA(Met) (R04773, EC 6.1.1.10). Catalysed by methionyl-tRNA synthetase: C7I86_12595.
* Guanosine 3'-phosphate <=> Guanosine. Guanosine 3'-phosphate + H2O <=> Guanosine + Orthophosphate (R02148, EC 3.1.3.6). Catalysed by 5'/3'-nucleotidase: C7I86_04675, C7I86_16385.
* trans-3-Chloroacrylic acid <=> trans-3-Chloroallyl aldehyde. trans-3-Chloroallyl aldehyde + H2O <=> trans-3-Chloroacrylic acid + 2 H+ (R05237, EC 1.2.1.3). Catalysed by aldehyde dehydrogenase (NAD+): C7I86_13615.
* trans-3-Chloroallyl aldehyde <=> trans-3-Chloro-2-propene-1-ol. trans-3-Chloro-2-propene-1-ol + NAD+ <=> trans-3-Chloroallyl aldehyde + NADH + H+ (R05233, EC 1.1.1.1). Catalysed by S-(hydroxymethyl)glutathione dehydrogenase / alcohol dehydrogenase: C7I86_03045.
* cis-3-Chloroacrylic acid <=> cis-3-Chloroallyl aldehyde. cis-3-Chloroallyl aldehyde + H2O <=> cis-3-Chloroacrylic acid + 2 H+ (R05238, EC 1.2.1.3). Catalysed by aldehyde dehydrogenase (NAD+): C7I86_13615.
* cis-3-Chloroallyl aldehyde <=> cis-3-Chloro-2-propene-1-ol. cis-3-Chloro-2-propene-1-ol + NAD+ <=> cis-3-Chloroallyl aldehyde + NADH + H+ (R05234, EC 1.1.1.1). Catalysed by S-(hydroxymethyl)glutathione dehydrogenase / alcohol dehydrogenase: C7I86_03045.
* Chloroacetic acid <=> Chloroacetaldehyde. Chloroacetaldehyde + NAD+ + H2O <=> Chloroacetic acid + NADH + H+ (R05286, EC 1.2.1.3). Catalysed by aldehyde dehydrogenase (NAD+): C7I86_13615.
* cis-2-Chloro-4-carboxymethylenebut-2-en-1,4-olide <=> 2-Chloromaleylacetate. cis-2-Chloro-4-carboxymethylenebut-2-en-1,4-olide + H2O <=> 2-Chloromaleylacetate (R05511, EC 3.1.1.45). Catalysed by carboxymethylenebutenolidase: C7I86_03175.
* Cobalt-precorrin 3 <=> Cobalt-precorrin 4. Cobalt-precorrin 3 + S-Adenosyl-L-methionine <=> Cobalt-precorrin 4 + S-Adenosyl-L-homocysteine (R05809, EC 2.1.1.131). Catalysed by cobalt-precorrin 5A hydrolase / cobalt-factor III methyltransferase / precorrin-3B C17-methyltransferase: cobJ.
* (6Z,9Z,12Z)-Octadecatrienoic acid <=> Linoleate. Linoleate + 2 Reduced ferredoxin + Oxygen + 2 H+ <=> (6Z,9Z,12Z)-Octadecatrienoic acid + 2 Oxidized ferredoxin + 2 H2O (R07063, EC 1.14.19.46). Catalysed by sn-1 linoleoyl-lipid 6-desaturase: C7I86_10070.
* (R)-Lipoate <=> Lipoyl-AMP. ATP + (R)-Lipoate <=> Diphosphate + Lipoyl-AMP (R07770, EC 6.3.1.20). Catalysed by lipoate---protein ligase: C7I86_08055.
* 4-Fluoromuconolactone <=> 2-Maleylacetate. 4-Fluoromuconolactone + H2O <=> 2-Maleylacetate + Hydrofluoric acid (R08121, EC 3.1.1.45). Catalysed by carboxymethylenebutenolidase: C7I86_03175.
* Chlorophyll b <=> Chlorophyllide b. Chlorophyllide b + Phytyl diphosphate <=> Chlorophyll b + Diphosphate (R09067, EC 2.5.1.62). Catalysed by chlorophyll/bacteriochlorophyll a synthase: chlG.
* Linamarin <=> Acetone cyanohydrin. Linamarin + H2O <=> Acetone cyanohydrin + beta-D-Glucose (R10040, EC 3.2.1.21). Catalysed by beta-glucosidase: C7I86_09680.
* (S)-2-Aminobutanoate <=> 2-Oxobutanoate. (S)-2-Aminobutanoate + 2-Oxoglutarate <=> 2-Oxobutanoate + L-Glutamate (R10991, EC 2.6.1.42). Catalysed by branched-chain amino acid aminotransferase: C7I86_14775.
* gamma-L-Glutamyl-L-2-aminobutyrate <=> Ophthalmate. ATP + gamma-L-Glutamyl-L-2-aminobutyrate + Glycine <=> ADP + Orthophosphate + Ophthalmate (R10994, EC 6.3.2.3). Catalysed by glutathione synthase: gshB.
* (R)-Lipoate <=> Enzyme N6-(lipoyl)lysine. ATP + (R)-Lipoate + [Lipoyl-carrier protein]-L-lysine <=> Protein N6-(lipoyl)lysine + AMP + Diphosphate (R11143, EC 6.3.1.20). Catalysed by lipoate---protein ligase: C7I86_08055.
* Acyl-[acyl-carrier protein] <=> Acyl phosphate. Acyl-[acyl-carrier protein] + Orthophosphate <=> Acyl phosphate + Acyl-carrier protein (R12240, EC 2.3.1.274). Catalysed by phosphate acyltransferase: C7I86_07460.
* (R)-Lipoate <=> Lipoylprotein. ATP + (R)-Lipoate + Glycine cleavage system H <=> Lipoylprotein + AMP + Diphosphate (R12433, EC 6.3.1.20). Catalysed by lipoate---protein ligase: C7I86_08055.
* Dihydrolipoate <=> Dihydrolipoyl-AMP. ATP + Dihydrolipoate <=> Dihydrolipoyl-AMP + Diphosphate (R12434). Catalysed by lipoate---protein ligase: C7I86_08055.
* Daidzin <=> Daidzein. Daidzin + H2O <=> Daidzein + beta-D-Glucose (R13051, EC 3.2.1.21). Catalysed by beta-glucosidase: C7I86_09680.
* Acyl-[acyl-carrier protein] + Malonyl-[acyl-carrier protein] <=> 3-Oxoacyl-[acyl-carrier protein] + CO2 + Acyl-carrier protein (R02768, EC 2.3.1.179). Catalysed by 3-oxoacyl-[acyl-carrier-protein] synthase II: fabF, C7I86_07860.
* Magnesium protoporphyrin monomethyl ester + S-Adenosyl-L-methionine + H2O <=> 13(1)-Hydroxy-magnesium-protoporphyrin IX 13-monomethyl ester + 5'-Deoxyadenosine + L-Methionine (R06268, EC 1.21.98.3). Catalysed by anaerobic magnesium-protoporphyrin IX monomethyl ester cyclase: bchE (C7I86_13060).
* 13(1)-Hydroxy-magnesium-protoporphyrin IX 13-monomethyl ester + S-Adenosyl-L-methionine <=> 13(1)-Oxo-magnesium-protoporphyrin IX 13-monomethyl ester + 5'-Deoxyadenosine + L-Methionine (R06269, EC 1.21.98.3). Catalysed by anaerobic magnesium-protoporphyrin IX monomethyl ester cyclase: bchE.
* 13(1)-Oxo-magnesium-protoporphyrin IX 13-monomethyl ester + S-Adenosyl-L-methionine <=> Divinylprotochlorophyllide + 5'-Deoxyadenosine + L-Methionine (R06270, EC 1.21.98.3). Catalysed by anaerobic magnesium-protoporphyrin IX monomethyl ester cyclase: bchE.

## Other genes on the map
* C7I86_06725: allophycocyanin alpha chain [K02092]
* apcB (C7I86_06730): allophycocyanin subunit beta [K02093]
* C7I86_06735: photosystem I reaction center subunit XII [K02094]
* C7I86_01610: allophycocyanin subunit alpha-B [K02095]
* C7I86_10845: phycobiliprotein ApcE [K02096]
* apcB (C7I86_15435): allophycocyanin subunit beta-18 [K02097]
* C7I86_00845: F0F1 ATP synthase subunit A [K02108]
* atpF (C7I86_00830): ATP synthase subunit B [K02109]
* C7I86_00835: ATP synthase subunit b' [K02109]
* atpE (C7I86_00840): ATP synthase subunit C [K02110]
* atpA (C7I86_00820): ATP synthase subunit alpha [K02111; EC 7.1.2.2, 7.2.2.1]
* atpD (C7I86_07845): ATP synthase subunit beta [K02112; EC 7.1.2.2, 7.2.2.1]
* C7I86_00825: ATP synthase subunit delta [K02113]
* C7I86_07850: ATP synthase epsilon chain [K02114]
* C7I86_00815: ATP synthase subunit gamma [K02115]
* ctaD (C7I86_03690): cytochrome c oxidase subunit 1 [K02274; EC 7.1.1.9]
* C7I86_07225: cytochrome c oxidase subunit I [K02274; EC 7.1.1.9]
* C7I86_03685: cytochrome c oxidase subunit 2 [K02275; EC 7.1.1.9]
* C7I86_08015: cytochrome c oxidase subunit II [K02275; EC 7.1.1.9]
* C7I86_03695: heme-copper oxidase subunit III [K02276; EC 7.1.1.9]
* C7I86_07230: heme-copper oxidase subunit III [K02276; EC 7.1.1.9]
* cpcA (C7I86_03390): C-phycocyanin alpha chain [K02284]
* C7I86_03395: C-phycocyanin beta chain [K02285]
* C7I86_03380: photosystem I reaction center subunit XII [K02286]
* C7I86_03385: photosystem I reaction center subunit XII [K02286]
* C7I86_03375: photosystem I reaction center subunit XII [K02287]
* C7I86_05750: phycocyanobilin lyase [K02288; EC 4.4.1.32]
* C7I86_00395: phycocyanobilin lyase [K02289; EC 4.4.1.32]
* C7I86_02795: phycobilisome rod-core linker polypeptide CpcG [K02290]
* C7I86_15870: phycobilisome rod-core linker polypeptide CpcG [K02290]
* C7I86_05465: apocytochrome f [K02634]
* C7I86_11400: cytochrome b6 [K02635]
* C7I86_11405: cytochrome b6-f complex subunit 4 [K02637]
* C7I86_11825: plastocyanin [K02638]
* C7I86_04395: ferredoxin [K02639]
* C7I86_08680: ferredoxin [K02639]
* C7I86_10325: ferredoxin [K02639]
* C7I86_11660: Ferredoxin-1 [K02639]
* C7I86_08620: cytochrome b6-f complex subunit 5 [K02640]
* C7I86_09810: ferredoxin-NADP reductase [K02641; EC 1.18.1.2]
* C7I86_07735: cytochrome B6 [K02642]
* C7I86_14630: cytochrome b6-f complex subunit 7 [K02643]
* C7I86_00570: photosystem I reaction center subunit II [K02692]
* C7I86_09420: photosystem I reaction center subunit IV [K02693]
* C7I86_07960: photosystem I reaction center subunit III [K02694]
* C7I86_16095: photosystem I reaction center subunit VIII [K02696]
* C7I86_07955: photosystem I reaction center subunit IX [K02697]
* psaK (C7I86_00740): photosystem I reaction center subunit PsaK 1 [K02698]
* psaK (C7I86_15505): photosystem I reaction center subunit PsaK 2 [K02698]
* C7I86_16090: photosystem I reaction center subunit XI [K02699]
* C7I86_02230: photosystem I reaction center subunit XII [K02700]
* psbB (C7I86_13065): photosystem II CP47 reaction center protein [K02704]
* psbC (C7I86_06340): photosystem II CP43 reaction center protein [K02705]
* psbE (C7I86_02670): cytochrome b559 subunit alpha [K02707]
* C7I86_02675: cytochrome b559 subunit beta [K02708]
* C7I86_05475: photosystem II reaction center protein PsbH [K02709]
* C7I86_11080: photosystem II reaction center protein I [K02710]
* C7I86_02685: photosystem II reaction center protein J [K02711]
* C7I86_02580: photosystem II reaction center protein K [K02712]
* C7I86_02680: photosystem II reaction center protein L [K02713]
* psbM (C7I86_00680): photosystem II reaction center protein M [K02714]
* C7I86_09920: Photosystem II manganese-stabilizing polypeptide [K02716]
* C7I86_07470: photosystem II oxygen evolving complex protein PsbP [K02717]
* C7I86_11325: photosystem II reaction center protein T [K02718]
* C7I86_01410: Photosystem II extrinsic protein [K02719]
* C7I86_10120: cytochrome c550 [K02720]
* C7I86_12280: photosystem II reaction center X protein [K02722]
* C7I86_05945: photosystem II protein Y [K02723]
* psbZ (C7I86_05145): photosystem II reaction center protein Z [K02724]
* C7I86_02935: penicillin-binding protein 2 [K03587; EC 3.4.16.4]
* C7I86_00760: Cytochrome b6-f complex subunit 8 [K03689]
* C7I86_06280: NAD(P)/FAD-dependent oxidoreductase [K03885; EC 1.6.5.9]
* C7I86_15810: NAD(P)/FAD-dependent oxidoreductase [K03885; EC 1.6.5.9]
* C7I86_11725: penicillin-binding protein [K05366; EC 2.4.99.28, 3.4.16.4]
* dacB (C7I86_07945): D-alanyl-D-alanine carboxypeptidase/D-alanyl-D-alanine-endopeptidase [K07259; EC 3.4.16.4, 3.4.21.-]
* dacB (C7I86_12580): D-alanyl-D-alanine carboxypeptidase/D-alanyl-D-alanine-endopeptidase [K07259; EC 3.4.16.4, 3.4.21.-]
* C7I86_14800: D-alanyl-D-alanine carboxypeptidase family protein [K07260; EC 3.4.17.14]
* psb27 (C7I86_09825): photosystem II protein Psb27 [K08902]
* C7I86_00200: photosystem II reaction center protein Psb28 [K08903]
* psb28 (C7I86_06235): photosystem II reaction center protein Psb28 [K08904]
* C7I86_04025: cytochrome c6 [K08906]

## Modules complete in this genome
* Lysine biosynthesis, DAP aminotransferase pathway, aspartate => lysine (M00527)
* Tocopherol/tocotorienol biosynthesis, homogentisate + phytyl/geranylgeranyl-PP => tocopherol/tocotorienol (M00112)
* Valine/isoleucine biosynthesis, pyruvate => valine / 2-oxobutanoate => isoleucine (M00019)
* Cysteine biosynthesis, serine => cysteine (M00021)
* Tryptophan biosynthesis, chorismate => tryptophan (M00023)
* C10-C20 isoprenoid biosynthesis, bacteria (M00364)
* Ornithine biosynthesis, glutamate => ornithine (M00028)
* De novo purine biosynthesis, PRPP + glutamine => IMP (M00048)
* Adenine ribonucleotide biosynthesis, IMP => ADP,ATP (M00049)
* Guanine ribonucleotide biosynthesis, IMP => GDP,GTP (M00050)
* Pyrimidine ribonucleotide biosynthesis, UMP => UDP/UTP,CDP/CTP (M00052)
* Deoxyribonucleotide biosynthesis, ADP/GDP/CDP/UDP => dATP/dGTP/dCTP/dUTP (M00053)
* beta-Oxidation, acyl-CoA synthesis (M00086)
* NAD(P)H:quinone oxidoreductase, chloroplasts and cyanobacteria (M00145)
* Citrate cycle, first carbon oxidation, oxaloacetate => 2-oxoglutarate (M00010)
* Glycolysis, core module involving three-carbon compounds (M00002)
* Pentose phosphate pathway (Pentose phosphate cycle) (M00004)
* PRPP biosynthesis, ribose-5P => PRPP (M00005)
* Pentose phosphate pathway, oxidative phase, glucose-6P => ribulose-5P (M00006)
* Glycolysis (Embden-Meyerhof pathway), glucose => pyruvate (M00001)
* NAD biosynthesis, aspartate => quinolinate => NAD (M00115)
* Pentose phosphate pathway, non-oxidative phase, fructose-6P => ribose-5P (M00007)
* Proline biosynthesis, glutamate => proline (M00015)
* Threonine biosynthesis, aspartate => homoserine => threonine (M00018)
* Coenzyme A biosynthesis, pantothenate => CoA (M00120)
* Heme biosynthesis, plants and bacteria, glutamate => heme (M00121)
* C5 isoprenoid biosynthesis, non-mevalonate pathway (M00096)
* Lycopene biosynthesis, geranylgeranyl-PP => lycopene (M00097)
* Assimilatory sulfate reduction, sulfate => H2S (M00176)
* Cytochrome c oxidase, prokaryotes (M00155)
* UDP-Glc biosynthesis, Glc => UDP-Glc (M00549)
* Glycine cleavage system (M00621)
* Assimilatory nitrate reduction, nitrate => ammonia (M00531)
* Isoleucine biosynthesis, threonine => 2-oxobutanoate => isoleucine (M00570)
* F-type ATPase, prokaryotes and chloroplasts (M00157)
* Cytochrome b6f complex (M00162)
* Phosphate acetyltransferase-acetate kinase pathway, acetyl-CoA => acetate (M00579)
* Leucine biosynthesis, 2-oxoisovalerate => 2-oxoisocaproate (M00432)
* Fatty acid biosynthesis, initiation (M00082)
* Fatty acid biosynthesis, elongation (M00083)
* Photosystem II (M00161)
* CAM (Crassulacean acid metabolism), dark (M00168)
* Pyruvate oxidation, pyruvate => acetyl-CoA (M00307)
* Photosystem I (M00163)
* Reductive pentose phosphate cycle (Calvin cycle) (M00165)
* Arginine biosynthesis, ornithine => arginine (M00844)
* dTDP-L-Rha biosynthesis, Glc-1P => dTDP-L-Rha (M00793)
* Glycogen biosynthesis, glucose-1P => glycogen/starch (M00854)
* Lipoic acid biosynthesis, plants and bacteria, octanoyl-ACP => dihydrolipoyl-E2/H (M00881)
* Proline degradation, proline => glutamate (M00970)
* UDP-GlcNAc biosynthesis, prokaryotes, Fru-6P => UDP-GlcNAc (M00909)
* Biotin biosynthesis, BioU pathway, pimeloyl-ACP/CoA => biotin (M00950)
* UDP-MurNAc biosynthesis, Fru-6P => UDP-MurNAc (M00995)
* GDP-L-Fuc biosynthesis, GDP-Man => GDP-L-Fuc (M01016)
* GDP-DDmanHep biosynthesis, sedoheptulose-7P => GDP-DDmanHep (M01028)
* PreQ1 biosynthesis, GTP => 7-Aminomethyl-7-deazaguanine (M00988)
* Sulfoquinovosyldiacylglycerol (SQDG) biosynthesis, glucose-1P => SQDG (M01048)
* Ornithine-ammonia cycle (M00978)
* GDP-D-Rha4N biosynthesis, Fru-6P => GDP-D-Rha4N (M01006)
* Zeaxanthin biosynthesis, lycopene => beta-carotene => zeaxanthin (M01045)
* GDP-Man biosynthesis, Fru-6P => GDP-Man (M01000)

## Related pathways
* Glycolysis / Gluconeogenesis; Citrate cycle (TCA cycle); Pentose phosphate pathway; Pentose and glucuronate interconversions; Fructose and mannose metabolism; Galactose metabolism; Ascorbate and aldarate metabolism; Fatty acid biosynthesis; Fatty acid degradation; Steroid biosynthesis; Ubiquinone and other terpenoid-quinone biosynthesis; Oxidative phosphorylation; Photosynthesis; Photosynthesis - antenna proteins; Arginine biosynthesis; Purine metabolism; Pyrimidine metabolism; Alanine, aspartate and glutamate metabolism; Glycine, serine and threonine metabolism; Monobactam biosynthesis; Cysteine and methionine metabolism; Valine, leucine and isoleucine degradation; Valine, leucine and isoleucine biosynthesis; Lysine biosynthesis; Lysine degradation; Arginine and proline metabolism; Carbapenem biosynthesis; Histidine metabolism; Tyrosine metabolism; Phenylalanine metabolism; Chlorocyclohexane and chlorobenzene degradation; Fluorobenzoate degradation; Tryptophan metabolism; Phenylalanine, tyrosine and tryptophan biosynthesis; Novobiocin biosynthesis; Phenazine biosynthesis; beta-Alanine metabolism; Taurine and hypotaurine metabolism; Selenocompound metabolism; Cyanoamino acid metabolism; D-Amino acid metabolism; Glutathione metabolism; Starch and sucrose metabolism; Other glycan degradation; Other types of O-glycan biosynthesis; Mannose type O-glycan biosynthesis; Amino sugar and nucleotide sugar metabolism; Streptomycin biosynthesis; Polyketide sugar unit biosynthesis; Acarbose and validamycin biosynthesis; Lipopolysaccharide biosynthesis; O-Antigen nucleotide sugar biosynthesis; O-Antigen repeat unit biosynthesis; Exopolysaccharide biosynthesis; Peptidoglycan biosynthesis; Teichoic acid biosynthesis; Glycerolipid metabolism; Inositol phosphate metabolism; Glycerophospholipid metabolism; Sphingolipid metabolism; Pyruvate metabolism; Toluene degradation; Chloroalkane and chloroalkene degradation; Naphthalene degradation; Aminobenzoate degradation; Glyoxylate and dicarboxylate metabolism; Propanoate metabolism; Styrene degradation; Butanoate metabolism; C5-Branched dibasic acid metabolism; One carbon pool by folate; Methane metabolism; Carbon fixation by Calvin cycle; Other carbon fixation pathways; Thiamine metabolism; Riboflavin metabolism; Vitamin B6 metabolism; Nicotinate and nicotinamide metabolism; Pantothenate and CoA biosynthesis; Biotin metabolism; Lipoic acid metabolism; Folate biosynthesis; Porphyrin metabolism; Terpenoid backbone biosynthesis; Carotenoid biosynthesis; Pinene, camphor and geraniol degradation; Sesquiterpenoid and triterpenoid biosynthesis; Nitrogen metabolism; Sulfur metabolism; Degradation of flavonoids; Biosynthesis of various plant secondary metabolites
